A KEGG organism pathway
Organism: Hymenobacter sp. DG25B (Prokaryotes > Bacteria > Bacteroidota > Hymenobacter)
Derived from the reference map by orthology, which does not show that the pathway is active here.

## Reactions
* 3-Oxo-OPC8-CoA => OPC6-CoA. OPC6-CoA + Acetyl-CoA <=> CoA + 3-Oxo-OPC8-CoA (R07891, EC 2.3.1.16). Catalysed by acetyl-CoA acyltransferase: PK28_03840.
* 3-Oxo-OPC6-CoA => OPC4-CoA. OPC4-CoA + Acetyl-CoA <=> CoA + 3-Oxo-OPC6-CoA (R07895, EC 2.3.1.16). Catalysed by acetyl-CoA acyltransferase: PK28_03840.
* 3-Oxo-OPC4-CoA => (+)-7-Isojasmonic acid CoA. (+)-7-Isojasmonic acid CoA + Acetyl-CoA <=> CoA + 3-Oxo-OPC4-CoA (R07899, EC 2.3.1.16). Catalysed by acetyl-CoA acyltransferase: PK28_03840.

The pathway described above: alpha-Linolenic acid metabolism - Hymenobacter sp. DG25B
KEGG pathway hyd00592
Class: Metabolism > Lipid metabolism
